unknown_taxon_SEED_model (freiburgermsu/CommScores): Reactions with no subsystem (part 1 of 4)
Organism: an organism or community that the file does not name
383 reactions and 519 genes.

1. FACOAL160(ISO) (rxn05250_c0), EC 6.2.1.3
   ATP + CoA + fa6 -> PPi + AMP + fa6coa  (cytosol)
   Genes: PAl_S11_assembly.RAST.CDS.844 or PAl_S11_assembly.RAST.CDS.844_mRNA

2. isohexadecanoyl-glycerol-3-phosphate O-acyltransferase (rxn10210_c0), EC 2.3.1.15
   Glycerol-3-phosphate + fa6coa -> CoA + 1-isohexadecanoyl-sn-glycerol 3-phosphate  (cytosol)
   Genes: PAl_S11_assembly.RAST.CDS.2273 or PAl_S11_assembly.RAST.CDS.2273_mRNA

3. Acyl carrier protein acetyltransferase (rxn05457_c0)
   CoA + Myristoyl-ACP <-> Myristoyl-CoA + ACP  (cytosol)
   Genes: PAl_S11_assembly.RAST.CDS.3500 or PAl_S11_assembly.RAST.CDS.3500_mRNA

4. myristoyl CoA hydrolase (rxn08441_c0), EC 3.1.2.2
   H2O + Myristoyl-CoA -> CoA + H+ + Myristic acid  (cytosol)
   Genes: PAl_S11_assembly.RAST.CDS.140 or PAl_S11_assembly.RAST.CDS.140_mRNA

5. Lysophospholipase L2 (2-acylglycerophosphoethanolamine, n-C14:0) (rxn08839_c0), EC 3.1.1.5
   H2O + 2-Acyl-sn-glycero-3-phosphoethanolamine tetradecanoyl <-> H+ + Glycerophosphoethanolamine + Myristic acid  (cytosol)
   Genes: PAl_S11_assembly.RAST.CDS.4650 or PAl_S11_assembly.RAST.CDS.4650_mRNA

6. Lysophospholipase L1 (2-acylglycerophosphoethanolamine, n-C16:1) (periplasm) (rxn08807_c0), EC 3.1.1.5
   H2O + 1-Acyl-sn-glycero-3-phosphoethanolamine hexadec-9-enoyl <-> H+ + Glycerophosphoethanolamine + hexadecenoate  (cytosol)
   Genes: PAl_S11_assembly.RAST.CDS.4650 or PAl_S11_assembly.RAST.CDS.4650_mRNA

7. Lysophospholipase L2 (2-acylglycerophosphoethanolamine, n-C12:0) (rxn08838_c0), EC 3.1.1.5
   H2O + 2-Acyl-sn-glycero-3-phosphoethanolamine dodecanoyl <-> H+ + Glycerophosphoethanolamine + ddca  (cytosol)
   Genes: PAl_S11_assembly.RAST.CDS.4650 or PAl_S11_assembly.RAST.CDS.4650_mRNA

8. Lysophospholipase L1 (2-acylglycerophosphoethanolamine, n-C18:1) (periplasm) (rxn08809_c0), EC 3.1.1.5
   H2O + L-2-Lysophosphatidylethanolamine <-> H+ + Glycerophosphoethanolamine + octadecenoate  (cytosol)
   Genes: PAl_S11_assembly.RAST.CDS.4650 or PAl_S11_assembly.RAST.CDS.4650_mRNA

9. Lysophospholipase L2 (2-acylglycerophosphoethanolamine, n-C16:0) (rxn08841_c0), EC 3.1.1.5
   H2O + 2-Acyl-sn-glycero-3-phosphoethanolamine (n-C16:0) <-> H+ + Palmitate + Glycerophosphoethanolamine  (cytosol)
   Genes: PAl_S11_assembly.RAST.CDS.4650 or PAl_S11_assembly.RAST.CDS.4650_mRNA

10. Lysophospholipase L1 (2-acylglycerophosphotidate, n-C16:0) (periplasm) (rxn08799_c0), EC 3.1.1.5
   H2O + 1-hexadecanoyl-sn-glycerol 3-phosphate <-> 2 H+ + Glycerol-3-phosphate + Palmitate  (cytosol)
   Genes: PAl_S11_assembly.RAST.CDS.4650 or PAl_S11_assembly.RAST.CDS.4650_mRNA

11. isopentadecanoyl-CDPdiacylglycerol:sn-glycerol-3-phosphate 3-phosphatidyltransferase (rxn10262_c0), EC 2.7.8.5
   Glycerol-3-phosphate + CDP-1,2-diisopentadecanoylglycerol <-> CMP + Diisopentadecanoylphosphatidylglycerophosphate  (cytosol)
   Genes: PAl_S11_assembly.RAST.CDS.594 or PAl_S11_assembly.RAST.CDS.594_mRNA

12. isopentadecanoyl-Phosphatidylglycerophosphate phosphohydrolase (rxn10268_c0), EC 3.1.3.27
   H2O + Diisopentadecanoylphosphatidylglycerophosphate -> Phosphate + H+ + Diisopentadecanoylphosphatidylglycerol  (cytosol)
   Genes: (PAl_S11_assembly.RAST.CDS.102 or PAl_S11_assembly.RAST.CDS.102_mRNA) or (PAl_S11_assembly.RAST.CDS.935 or PAl_S11_assembly.RAST.CDS.935_mRNA)

13. anteisopentadecanoyl-glycerol-3-phosphate O-acyltransferase (rxn10209_c0), EC 2.3.1.15
   Glycerol-3-phosphate + fa4coa -> CoA + 1-anteisopentadecanoyl-sn-glycerol 3-phosphate  (cytosol)
   Genes: PAl_S11_assembly.RAST.CDS.2273 or PAl_S11_assembly.RAST.CDS.2273_mRNA

14. isoheptadecanoyl-glycerol-3-phosphate O-acyltransferase (rxn10205_c0), EC 2.3.1.15
   Glycerol-3-phosphate + fa11coa -> CoA + 1-isoheptadecanoyl-sn-glycerol 3-phosphate  (cytosol)
   Genes: PAl_S11_assembly.RAST.CDS.2273 or PAl_S11_assembly.RAST.CDS.2273_mRNA

15. Lysophospholipase L2 (2-acylglycerophosphotidate, n-C12:0) (rxn08817_c0), EC 3.1.1.5
   H2O + 2-dodecanoyl-sn-glycerol 3-phosphate <-> 2 H+ + Glycerol-3-phosphate + ddca  (cytosol)
   Genes: PAl_S11_assembly.RAST.CDS.4650 or PAl_S11_assembly.RAST.CDS.4650_mRNA

16. Lysophospholipase L1 (2-acylglycerophosphotidate, n-C12:0) (periplasm) (rxn08796_c0), EC 3.1.1.5
   H2O + 1-dodecanoyl-sn-glycerol 3-phosphate <-> H+ + Glycerol-3-phosphate + ddca  (cytosol)
   Genes: PAl_S11_assembly.RAST.CDS.4650 or PAl_S11_assembly.RAST.CDS.4650_mRNA

17. Lysophospholipase L2 (2-acylglycerophosphotidate, n-C18:1) (rxn08823_c0), EC 3.1.1.5
   H2O + 2-octadec-11-enoyl-sn-glycerol 3-phosphate <-> 2 H+ + Glycerol-3-phosphate + octadecenoate  (cytosol)
   Genes: PAl_S11_assembly.RAST.CDS.4650 or PAl_S11_assembly.RAST.CDS.4650_mRNA

18. Lysophospholipase L1 (2-acylglycerophosphotidate, n-C18:1) (periplasm) (rxn08802_c0), EC 3.1.1.5
   H2O + 1-octadec-11-enoyl-sn-glycerol 3-phosphate <-> 2 H+ + Glycerol-3-phosphate + octadecenoate  (cytosol)
   Genes: PAl_S11_assembly.RAST.CDS.4650 or PAl_S11_assembly.RAST.CDS.4650_mRNA

19. anteisopentadecanoyl-CDPdiacylglycerol:sn-glycerol-3-phosphate 3-phosphatidyltransferase (rxn10263_c0), EC 2.7.8.5
   Glycerol-3-phosphate + CDP-1,2-dianteisopentadecanoylglycerol <-> CMP + Dianteisopentadecanoylphosphatidylglycerophosphate  (cytosol)
   Genes: PAl_S11_assembly.RAST.CDS.594 or PAl_S11_assembly.RAST.CDS.594_mRNA

20. anteisopentadecanoyl-Phosphatidylglycerophosphate phosphohydrolase (rxn10269_c0), EC 3.1.3.27
   H2O + Dianteisopentadecanoylphosphatidylglycerophosphate -> Phosphate + H+ + Dianteisopentadecanoylphosphatidylglycerol  (cytosol)
   Genes: (PAl_S11_assembly.RAST.CDS.102 or PAl_S11_assembly.RAST.CDS.102_mRNA) or (PAl_S11_assembly.RAST.CDS.935 or PAl_S11_assembly.RAST.CDS.935_mRNA)

21. glycerol-3-phosphate acyltransferase (C18:0) (rxn08551_c0), EC 2.3.1.15
   H+ + Glycerol-3-phosphate + Octadecanoyl-ACP -> ACP + 1-octadecanoyl-sn-glycerol 3-phosphate  (cytosol)
   Genes: PAl_S11_assembly.RAST.CDS.2273 or PAl_S11_assembly.RAST.CDS.2273_mRNA

22. acyl-[acyl-carrier-protein] synthetase  (n-C16:1) (rxn08017_c0), EC 6.2.1.20
   ATP + ACP + hexadecenoate -> PPi + AMP + 2 H+ + Hexadecenoyl-ACP  (cytosol)
   Genes: PAl_S11_assembly.RAST.CDS.2029 or (PAl_S11_assembly.RAST.CDS.2029 and (PAl_S11_assembly.RAST.CDS.2419 or PAl_S11_assembly.RAST.CDS.2419_mRNA or PAl_S11_assembly.RAST.CDS.2420 or PAl_S11_assembly.RAST.CDS.2420_mRNA or PAl_S11_assembly.RAST.CDS.3502 or PAl_S11_assembly.RAST.CDS.3502_mRNA))

23. glycerol-3-phosphate acyltransferase (C16:1) (rxn08550_c0), EC 2.3.1.15
   2 H+ + Glycerol-3-phosphate + Hexadecenoyl-ACP -> ACP + 1-hexadec-9-enoyl-sn-glycerol 3-phosphate  (cytosol)
   Genes: PAl_S11_assembly.RAST.CDS.2273 or PAl_S11_assembly.RAST.CDS.2273_mRNA

24. palmitate acyl carrier protein ligase (rxn08016_c0), EC 6.2.1.20
   ATP + Palmitate + ACP -> PPi + AMP + 2 H+ + Palmitoyl-ACP  (cytosol)
   Genes: PAl_S11_assembly.RAST.CDS.2029 or PAl_S11_assembly.RAST.CDS.2029

25. glycerol-3-phosphate acyltransferase (C16:0) (rxn08549_c0), EC 2.3.1.15
   2 H+ + Glycerol-3-phosphate + Palmitoyl-ACP -> ACP + 1-hexadecanoyl-sn-glycerol 3-phosphate  (cytosol)
   Genes: (PAl_S11_assembly.RAST.CDS.2273 or PAl_S11_assembly.RAST.CDS.2273_mRNA) or (PAl_S11_assembly.RAST.CDS.2419 or PAl_S11_assembly.RAST.CDS.2419_mRNA or PAl_S11_assembly.RAST.CDS.2420 or PAl_S11_assembly.RAST.CDS.2420_mRNA or PAl_S11_assembly.RAST.CDS.3502 or PAl_S11_assembly.RAST.CDS.3502_mRNA)

26. acyl-[acyl-carrier-protein] synthetase  (n-C8:0) (rxn08022_c0), EC 6.2.1.20, 6.2.1.47
   ATP + octanoate + ACP -> PPi + AMP + H+ + Octanoyl-ACP  (cytosol)
   Genes: PAl_S11_assembly.RAST.CDS.2029 or PAl_S11_assembly.RAST.CDS.2029

27. laurate acyl carrier protein ligase (rxn08020_c0), EC 6.2.1.20
   ATP + ddca + ACP -> PPi + AMP + H+ + Dodecanoyl-ACP  (cytosol)
   Genes: PAl_S11_assembly.RAST.CDS.2029 and PAl_S11_assembly.RAST.CDS.2029 and (PAl_S11_assembly.RAST.CDS.2419 or PAl_S11_assembly.RAST.CDS.2419_mRNA or PAl_S11_assembly.RAST.CDS.2420 or PAl_S11_assembly.RAST.CDS.2420_mRNA or PAl_S11_assembly.RAST.CDS.3502 or PAl_S11_assembly.RAST.CDS.3502_mRNA)

28. glycerol-3-phosphate acyltransferase (C12:0) (rxn08546_c0), EC 2.3.1.15
   Glycerol-3-phosphate + Dodecanoyl-ACP -> ACP + 1-dodecanoyl-sn-glycerol 3-phosphate  (cytosol)
   Genes: (PAl_S11_assembly.RAST.CDS.2273 or PAl_S11_assembly.RAST.CDS.2273_mRNA) and (PAl_S11_assembly.RAST.CDS.2419 or PAl_S11_assembly.RAST.CDS.2419_mRNA or PAl_S11_assembly.RAST.CDS.2420 or PAl_S11_assembly.RAST.CDS.2420_mRNA or PAl_S11_assembly.RAST.CDS.3502 or PAl_S11_assembly.RAST.CDS.3502_mRNA)

29. acyl-[acyl-carrier-protein] synthetase  (n-C14:1) (rxn08015_c0), EC 6.2.1.20
   ATP + ACP + tetradecenoate -> PPi + AMP + 2 H+ + Tetradecenoyl-ACP  (cytosol)
   Genes: PAl_S11_assembly.RAST.CDS.2419 or PAl_S11_assembly.RAST.CDS.2419_mRNA or PAl_S11_assembly.RAST.CDS.2420 or PAl_S11_assembly.RAST.CDS.2420_mRNA or PAl_S11_assembly.RAST.CDS.3502 or PAl_S11_assembly.RAST.CDS.3502_mRNA

30. glycerol-3-phosphate acyltransferase (C14:1) (rxn08548_c0), EC 2.3.1.15
   2 H+ + Glycerol-3-phosphate + Tetradecenoyl-ACP -> ACP + 1-tetradec-7-enoyl-sn-glycerol 3-phosphate  (cytosol)
   Genes: (PAl_S11_assembly.RAST.CDS.2273 or PAl_S11_assembly.RAST.CDS.2273_mRNA) or (PAl_S11_assembly.RAST.CDS.2419 or PAl_S11_assembly.RAST.CDS.2419_mRNA or PAl_S11_assembly.RAST.CDS.2420 or PAl_S11_assembly.RAST.CDS.2420_mRNA or PAl_S11_assembly.RAST.CDS.3502 or PAl_S11_assembly.RAST.CDS.3502_mRNA)

31. GramNegativeBiomass (bio1)
   0.0121667 DNA + 0.544167 Protein + 0.191167 mRNA + 0.00160004 CoA + 0.00160004 ACP + 0.00160004 NAD + 0.00160004 NADP + 0.00160004 K+ + 0.00160004 Mg + 0.00160004 fe3 + 0.00160004 Ca2+ + 0.00160004 Cl- + 0.00160004 Co2+ + 0.00160004 Cu2+ + 0.00160004 FAD + 0.00160004 Fe2+ + 0.00160004 Mn2+ + 0.00160004 Sulfate + 0.00160004 Zn2+ + 0.00160004 Pyridoxal phosphate + 0.00160004 Riboflavin + 0.00160004 S-Adenosyl-L-methionine + 0.00160004 10-Formyltetrahydrofolate + 0.00160004 Tetrahydrofolate + 0.00160004 5-Methyltetrahydrofolate + 0.00160004 GSH + 0.00160004 Heme + 0.00160004 Siroheme + 0.00160004 Spermidine + 0.00160004 Putrescine + 0.00160004 TPP + 0.00160004 Ubiquinone-8 + 0.00160004 2-Demethylmenaquinone 8 + 0.00160004 Menaquinone 8 + 0.00160004 Calomide + 0.0248035 Stearoylcardiolipin (B. subtilis) + 0.0248035 Phosphatidylglycerol dioctadecanoyl + 0.0248035 phosphatidylethanolamine dioctadecanoyl + 0.0320793 Lauroyl-KDO2-lipid IV(A) + 0.0320793 Bactoprenyl diphosphate + 0.0320793 Peptidoglycan polymer (n subunits) + 40 ATP + 40 H2O -> 0.00160004 apo-ACP + 39.9984 Phosphate + 0.00160004 Dimethylbenzimidazole + 0.00160004 Cobinamide + 0.0320793 Peptidoglycan polymer (n-1 subunits) + 40 ADP + 40 H+ + Biomass  (cytosol)

32. Peptidoglycan subunit synthesis (rxn10199_c0)
   Undecaprenyl-diphospho-N-acetylmuramoyl--N-acetylglucosamine-L-ala-D-glu-meso-2-6-diaminopimeloyl-D-ala-D-ala + Peptidoglycan polymer (n-1 subunits) <-> Bactoprenyl diphosphate + Peptidoglycan polymer (n subunits)  (cytosol)
   Genes: PAl_S11_assembly.RAST.CDS.4242 or PAl_S11_assembly.RAST.CDS.4390

33. Lysophospholipase L1 (2-acylglycerophosphotidate, n-C14:1) (periplasm) (rxn08798_c0), EC 3.1.1.5
   H2O + 1-tetradec-7-enoyl-sn-glycerol 3-phosphate -> 2 H+ + Glycerol-3-phosphate + tetradecenoate  (cytosol)
   Genes: PAl_S11_assembly.RAST.CDS.4650 or PAl_S11_assembly.RAST.CDS.4650_mRNA

34. Phosphatidylglycerol synthase (n-C16:0) (rxn09111_c0), EC 2.7.8.5
   Glycerol-3-phosphate + CDP-1,2-dihexadecanoylglycerol <-> CMP + Phosphatidylglycerophosphate dihexadecanoyl  (cytosol)
   Genes: PAl_S11_assembly.RAST.CDS.594 or PAl_S11_assembly.RAST.CDS.594_mRNA

35. phosphatidylglycerol phosphate phosphatase (n-C16:0) (rxn09104_c0), EC 3.1.3.27
   H2O + Phosphatidylglycerophosphate dihexadecanoyl -> Phosphate + H+ + Phosphatidylglycerol dihexadecanoyl  (cytosol)
   Genes: (PAl_S11_assembly.RAST.CDS.102 or PAl_S11_assembly.RAST.CDS.102_mRNA) or (PAl_S11_assembly.RAST.CDS.935 or PAl_S11_assembly.RAST.CDS.935_mRNA)

36. apolipoprotein N-acyltransferase (phosphatidylglycerol, periplasm) (rxn08120_c0)
   applipoprotein + Phosphatidylglycerol dihexadecanoyl <-> H+ + Lipoprotein + 2-Acyl-sn-glycero-3-phosphoglycerol hexadecanoyl  (cytosol)
   Genes: PAl_S11_assembly.RAST.CDS.284

37. apolipoprotein N-acyltransferase (phosphatidylethanolamine, periplasm) (rxn08119_c0)
   applipoprotein + phosphatidylethanolamine dihexadecanoyl <-> H+ + Lipoprotein + 2-Acyl-sn-glycero-3-phosphoethanolamine (n-C16:0)  (cytosol)
   Genes: PAl_S11_assembly.RAST.CDS.284

38. 2-acyl-glycerophospho-ethanolamine acyltransferase (n-C16:0) (rxn07949_c0), EC 2.3.1.40
   ATP + Palmitate + 2-Acyl-sn-glycero-3-phosphoethanolamine (n-C16:0) -> PPi + AMP + H+ + phosphatidylethanolamine dihexadecanoyl  (cytosol)
   Genes: PAl_S11_assembly.RAST.CDS.2029 or PAl_S11_assembly.RAST.CDS.2029

39. 2-acyl-glycerophospho-glycerol acyltransferase (n-C16:0) (rxn07963_c0), EC 2.3.1.40
   ATP + Palmitate + 2-Acyl-sn-glycero-3-phosphoglycerol hexadecanoyl -> PPi + AMP + H+ + Phosphatidylglycerol dihexadecanoyl  (cytosol)
   Genes: PAl_S11_assembly.RAST.CDS.2029 or PAl_S11_assembly.RAST.CDS.2029

40. Lysophospholipase L2 (2-acylglycerophosphoglycerol, n-C16:0) (rxn08848_c0), EC 3.1.1.5
   H2O + 2-Acyl-sn-glycero-3-phosphoglycerol hexadecanoyl <-> H+ + Palmitate + Glycerophosphoglycerol  (cytosol)
   Genes: PAl_S11_assembly.RAST.CDS.4650 or PAl_S11_assembly.RAST.CDS.4650_mRNA

41. Lysophospholipase L2 (2-acylglycerophosphotidate, n-C16:0) (rxn08820_c0), EC 3.1.1.5
   H2O + 2-hexadecanoyl-sn-glycerol 3-phosphate <-> 2 H+ + Glycerol-3-phosphate + Palmitate  (cytosol)
   Genes: PAl_S11_assembly.RAST.CDS.4650 or PAl_S11_assembly.RAST.CDS.4650_mRNA

42. Phosphatidylglycerol synthase (n-C18:1) (rxn09114_c0), EC 2.7.8.5
   Glycerol-3-phosphate + CDP-1,2-dioctadec-11-enoylglycerol <-> CMP + Phosphatidylglycerophosphate dioctadec-11-enoyl  (cytosol)
   Genes: PAl_S11_assembly.RAST.CDS.594 or PAl_S11_assembly.RAST.CDS.594_mRNA

43. phosphatidylglycerol phosphate phosphatase (n-C18:1) (rxn09107_c0), EC 3.1.3.27
   H2O + Phosphatidylglycerophosphate dioctadec-11-enoyl -> Phosphate + H+ + Phosphatidylglycerol dioctadec-11-enoyl  (cytosol)
   Genes: (PAl_S11_assembly.RAST.CDS.102 or PAl_S11_assembly.RAST.CDS.102_mRNA) or (PAl_S11_assembly.RAST.CDS.935 or PAl_S11_assembly.RAST.CDS.935_mRNA)

44. Lysophospholipase L2 (2-acylglycerophosphotidate, n-C18:0) (rxn08822_c0), EC 3.1.1.5
   H2O + 2-octadecanoyl-sn-glycerol 3-phosphate <-> 2 H+ + Glycerol-3-phosphate + ocdca  (cytosol)
   Genes: PAl_S11_assembly.RAST.CDS.4650 or PAl_S11_assembly.RAST.CDS.4650_mRNA

45. isopentadecanoyl-glycerol-3-phosphate O-acyltransferase (rxn10208_c0), EC 2.3.1.15
   Glycerol-3-phosphate + fa3coa -> CoA + 1-isopentadecanoyl-sn-glycerol 3-phosphate  (cytosol)
   Genes: PAl_S11_assembly.RAST.CDS.2273 or PAl_S11_assembly.RAST.CDS.2273_mRNA

46. Lysophospholipase L1 (2-acylglycerophosphotidate, n-C18:0) (periplasm) (rxn08801_c0), EC 3.1.1.5
   H2O + 1-octadecanoyl-sn-glycerol 3-phosphate <-> H+ + Glycerol-3-phosphate + ocdca  (cytosol)
   Genes: PAl_S11_assembly.RAST.CDS.4650 or PAl_S11_assembly.RAST.CDS.4650_mRNA

47. isohexadecanoyl-CDPdiacylglycerol:sn-glycerol-3-phosphate 3-phosphatidyltransferase (rxn10264_c0), EC 2.7.8.5
   Glycerol-3-phosphate + CDP-1,2-diisohexadecanoylglycerol <-> CMP + Diisohexadecanoylphosphatidylglycerophosphate  (cytosol)
   Genes: PAl_S11_assembly.RAST.CDS.594 or PAl_S11_assembly.RAST.CDS.594_mRNA

48. isohexadecanoyl-Phosphatidylglycerophosphate phosphohydrolase (rxn10270_c0), EC 3.1.3.27
   H2O + Diisohexadecanoylphosphatidylglycerophosphate -> Phosphate + H+ + Diisohexadecanoylphosphatidylglycerol  (cytosol)
   Genes: (PAl_S11_assembly.RAST.CDS.102 or PAl_S11_assembly.RAST.CDS.102_mRNA) or (PAl_S11_assembly.RAST.CDS.935 or PAl_S11_assembly.RAST.CDS.935_mRNA)

49. Lysophospholipase L2 (2-acylglycerophosphotidate, n-C16:1) (rxn08821_c0), EC 3.1.1.5
   H2O + 2-hexadec-9-enoyl-sn-glycerol 3-phosphate <-> 2 H+ + Glycerol-3-phosphate + hexadecenoate  (cytosol)
   Genes: PAl_S11_assembly.RAST.CDS.4650 or PAl_S11_assembly.RAST.CDS.4650_mRNA

50. glycerol-3-phosphate dehydrogenase (menaquinone-8) (rxn08557_c0), EC 1.1.99.5
   Glycerol-3-phosphate + Menaquinone 8 -> Glycerone-phosphate + Menaquinol 8  (cytosol)
   Genes: PAl_S11_assembly.RAST.CDS.4413 or PAl_S11_assembly.RAST.CDS.4413_mRNA

51. Glycerone phosphate phosphohydrolase (alkaline optimum) (rxn00743_c0), EC 3.1.3.1, 3.1.3.2
   H2O + Glycerone-phosphate -> Phosphate + Glycerone  (cytosol)
   Genes: PAl_S11_assembly.RAST.CDS.1951 or PAl_S11_assembly.RAST.CDS.1951_mRNA

52. fumarate reductase (rxn08527_c0), EC 1.3.99.1
   Fumarate + Menaquinol 8 <-> Succinate + Menaquinone 8  (cytosol)
   Genes: (PAl_S11_assembly.RAST.CDS.323 or PAl_S11_assembly.RAST.CDS.323_mRNA) and (PAl_S11_assembly.RAST.CDS.322 or PAl_S11_assembly.RAST.CDS.322_mRNA) and (PAl_S11_assembly.RAST.CDS.321 or PAl_S11_assembly.RAST.CDS.321_mRNA) and (PAl_S11_assembly.RAST.CDS.324 or PAl_S11_assembly.RAST.CDS.324_mRNA)

53. protoporphyrinogen oxidase (anaerobic) (rxn09180_c0), EC 1.3.3.4
   3 Fumarate + ProtoporphyrinogenIX <-> 3 Succinate + Protoporphyrin  (cytosol)
   Genes: (PAl_S11_assembly.RAST.CDS.4624 or PAl_S11_assembly.RAST.CDS.4624_mRNA) or PAl_S11_assembly.RAST.CDS.4624

54. fumarate reductase (rxn08528_c0), EC 1.3.99.1
   Fumarate + 2-Demethylmenaquinol 8 <-> Succinate + 2-Demethylmenaquinone 8  (cytosol)
   Genes: (PAl_S11_assembly.RAST.CDS.323 or PAl_S11_assembly.RAST.CDS.323_mRNA) and (PAl_S11_assembly.RAST.CDS.322 or PAl_S11_assembly.RAST.CDS.322_mRNA) and (PAl_S11_assembly.RAST.CDS.321 or PAl_S11_assembly.RAST.CDS.321_mRNA) and (PAl_S11_assembly.RAST.CDS.324 or PAl_S11_assembly.RAST.CDS.324_mRNA)

55. O-Succinyl-L-homoserine succinate-lyase (adding cysteine) (rxn01816_c0), EC 2.5.1.48
   Succinate + H+ + Cystathionine <-> L-Cysteine + O-Succinyl-L-homoserine  (cytosol)
   Genes: PAl_S11_assembly.RAST.CDS.4431 or PAl_S11_assembly.RAST.CDS.4431_mRNA

56. Gly-Cys aminopeptidase (rxn12844_c0), EC 3.4.11.2
   H2O + Gly-Cys <-> Glycine + L-Cysteine  (cytosol)
   Genes: (PAl_S11_assembly.RAST.CDS.2993 or PAl_S11_assembly.RAST.CDS.2993_mRNA or PAl_S11_assembly.RAST.CDS.4259 or PAl_S11_assembly.RAST.CDS.4259_mRNA) or (PAl_S11_assembly.RAST.CDS.2015 or PAl_S11_assembly.RAST.CDS.2015_mRNA) or (PAl_S11_assembly.RAST.CDS.542 or PAl_S11_assembly.RAST.CDS.542_mRNA) or PAl_S11_assembly.RAST.CDS.457 or (PAl_S11_assembly.RAST.CDS.3815 or PAl_S11_assembly.RAST.CDS.3815_mRNA) or PAl_S11_assembly.RAST.CDS.457

57. aminopeptidase (rxn12637_c0), EC 3.4.13.18
   H2O + gly-asp-L <-> Glycine + L-Aspartate  (cytosol)
   Genes: (PAl_S11_assembly.RAST.CDS.2993 or PAl_S11_assembly.RAST.CDS.2993_mRNA or PAl_S11_assembly.RAST.CDS.4259 or PAl_S11_assembly.RAST.CDS.4259_mRNA) or (PAl_S11_assembly.RAST.CDS.2015 or PAl_S11_assembly.RAST.CDS.2015_mRNA) or (PAl_S11_assembly.RAST.CDS.542 or PAl_S11_assembly.RAST.CDS.542_mRNA) or PAl_S11_assembly.RAST.CDS.457 or (PAl_S11_assembly.RAST.CDS.3815 or PAl_S11_assembly.RAST.CDS.3815_mRNA) or PAl_S11_assembly.RAST.CDS.457

58. Gly-Phe aminopeptidase (rxn12846_c0), EC 3.4.11.2
   H2O + Gly-Phe <-> Glycine + L-Phenylalanine  (cytosol)
   Genes: (PAl_S11_assembly.RAST.CDS.2993 or PAl_S11_assembly.RAST.CDS.2993_mRNA or PAl_S11_assembly.RAST.CDS.4259 or PAl_S11_assembly.RAST.CDS.4259_mRNA) or (PAl_S11_assembly.RAST.CDS.2015 or PAl_S11_assembly.RAST.CDS.2015_mRNA) or (PAl_S11_assembly.RAST.CDS.542 or PAl_S11_assembly.RAST.CDS.542_mRNA) or PAl_S11_assembly.RAST.CDS.457 or (PAl_S11_assembly.RAST.CDS.3815 or PAl_S11_assembly.RAST.CDS.3815_mRNA) or PAl_S11_assembly.RAST.CDS.457

59. aminopeptidase (rxn12641_c0), EC 3.4.13.18
   H2O + L-alanylglycine <-> Glycine + L-Alanine  (cytosol)
   Genes: (PAl_S11_assembly.RAST.CDS.2993 or PAl_S11_assembly.RAST.CDS.2993_mRNA or PAl_S11_assembly.RAST.CDS.4259 or PAl_S11_assembly.RAST.CDS.4259_mRNA) or (PAl_S11_assembly.RAST.CDS.2015 or PAl_S11_assembly.RAST.CDS.2015_mRNA) or (PAl_S11_assembly.RAST.CDS.542 or PAl_S11_assembly.RAST.CDS.542_mRNA) or PAl_S11_assembly.RAST.CDS.457 or (PAl_S11_assembly.RAST.CDS.3815 or PAl_S11_assembly.RAST.CDS.3815_mRNA) or PAl_S11_assembly.RAST.CDS.457

60. Gly-Try aminopeptidase (rxn12847_c0), EC 3.4.11.2
   H2O + Gly-Tyr <-> Glycine + L-Tyrosine  (cytosol)
   Genes: (PAl_S11_assembly.RAST.CDS.2993 or PAl_S11_assembly.RAST.CDS.2993_mRNA or PAl_S11_assembly.RAST.CDS.4259 or PAl_S11_assembly.RAST.CDS.4259_mRNA) or (PAl_S11_assembly.RAST.CDS.2015 or PAl_S11_assembly.RAST.CDS.2015_mRNA) or (PAl_S11_assembly.RAST.CDS.542 or PAl_S11_assembly.RAST.CDS.542_mRNA) or PAl_S11_assembly.RAST.CDS.457 or (PAl_S11_assembly.RAST.CDS.3815 or PAl_S11_assembly.RAST.CDS.3815_mRNA) or PAl_S11_assembly.RAST.CDS.457

61. aminopeptidase (rxn12646_c0), EC 3.4.13.18
   H2O + Gly-Gln <-> Glycine + L-Glutamine  (cytosol)
   Genes: (PAl_S11_assembly.RAST.CDS.2993 or PAl_S11_assembly.RAST.CDS.2993_mRNA or PAl_S11_assembly.RAST.CDS.4259 or PAl_S11_assembly.RAST.CDS.4259_mRNA) or (PAl_S11_assembly.RAST.CDS.2015 or PAl_S11_assembly.RAST.CDS.2015_mRNA) or (PAl_S11_assembly.RAST.CDS.542 or PAl_S11_assembly.RAST.CDS.542_mRNA) or PAl_S11_assembly.RAST.CDS.457 or (PAl_S11_assembly.RAST.CDS.3815 or PAl_S11_assembly.RAST.CDS.3815_mRNA) or PAl_S11_assembly.RAST.CDS.457

62. methionyl aminopeptidase (rxn12634_c0)
   H2O + gly-glu-L <-> L-Glutamate + Glycine  (cytosol)
   Genes: (PAl_S11_assembly.RAST.CDS.2993 or PAl_S11_assembly.RAST.CDS.2993_mRNA or PAl_S11_assembly.RAST.CDS.4259 or PAl_S11_assembly.RAST.CDS.4259_mRNA) or (PAl_S11_assembly.RAST.CDS.2015 or PAl_S11_assembly.RAST.CDS.2015_mRNA) or (PAl_S11_assembly.RAST.CDS.542 or PAl_S11_assembly.RAST.CDS.542_mRNA) or PAl_S11_assembly.RAST.CDS.457 or (PAl_S11_assembly.RAST.CDS.3815 or PAl_S11_assembly.RAST.CDS.3815_mRNA) or PAl_S11_assembly.RAST.CDS.457

63. 10-Formyltetrahydrofolate:L-glutamate ligase (ADP-forming) (rxn01210_c0), EC 6.3.2.12, 6.3.2.17
   ATP + L-Glutamate + 10-Formyltetrahydrofolate -> ADP + Phosphate + H+ + 10-Formyl-THF-L-glutamate  (cytosol)
   Genes: PAl_S11_assembly.RAST.CDS.1421 and PAl_S11_assembly.RAST.CDS.1421

64. Protein synthesis (B. subtilis) (rxn05296_c0)
   0.388589 L-Glutamate + 27.685 H2O + 35.595 ATP + 0.904338 Glycine + 0.759012 L-Alanine + 0.506271 L-Lysine + 0.356206 L-Aspartate + 0.437557 L-Arginine + 0.388589 L-Glutamine + 0.318295 L-Serine + 0.226677 L-Methionine + 0.0837204 L-Tryptophan + 0.274066 L-Phenylalanine + 0.21404 L-Tyrosine + 0.135058 L-Cysteine + 0.665814 L-Leucine + 0.140587 L-Histidine + 0.326983 L-Proline + 0.356206 L-Asparagine + 0.624744 L-Valine + 0.374372 L-Threonine + 0.428869 L-Isoleucine -> Protein + 35.595 ADP + 35.595 Phosphate + 35.595 H+  (cytosol)
   Genes: (PAl_S11_assembly.RAST.CDS.4757 or PAl_S11_assembly.RAST.CDS.4757_mRNA) and (PAl_S11_assembly.RAST.CDS.1695 or PAl_S11_assembly.RAST.CDS.1695_mRNA) and (PAl_S11_assembly.RAST.CDS.4090 or PAl_S11_assembly.RAST.CDS.4090_mRNA) and (PAl_S11_assembly.RAST.CDS.3825 or PAl_S11_assembly.RAST.CDS.3825_mRNA) and PAl_S11_assembly.RAST.CDS.4320 and (PAl_S11_assembly.RAST.CDS.540 or PAl_S11_assembly.RAST.CDS.540_mRNA) and (PAl_S11_assembly.RAST.CDS.4330 or PAl_S11_assembly.RAST.CDS.4330_mRNA) and (PAl_S11_assembly.RAST.CDS.3416 or PAl_S11_assembly.RAST.CDS.3416_mRNA) and (PAl_S11_assembly.RAST.CDS.3419 or PAl_S11_assembly.RAST.CDS.3419_mRNA) and (PAl_S11_assembly.RAST.CDS.277 or PAl_S11_assembly.RAST.CDS.277_mRNA) and (PAl_S11_assembly.RAST.CDS.4311 or PAl_S11_assembly.RAST.CDS.4311_mRNA) and (PAl_S11_assembly.RAST.CDS.4331 or PAl_S11_assembly.RAST.CDS.4331_mRNA) and (PAl_S11_assembly.RAST.CDS.4315 or PAl_S11_assembly.RAST.CDS.4315_mRNA) and (PAl_S11_assembly.RAST.CDS.4758 or PAl_S11_assembly.RAST.CDS.4758_mRNA) and (PAl_S11_assembly.RAST.CDS.4318 or PAl_S11_assembly.RAST.CDS.4318_mRNA) and PAl_S11_assembly.RAST.CDS.4486 and (PAl_S11_assembly.RAST.CDS.4334 or PAl_S11_assembly.RAST.CDS.4334_mRNA) and (PAl_S11_assembly.RAST.CDS.4301 or PAl_S11_assembly.RAST.CDS.4301_mRNA or PAl_S11_assembly.RAST.CDS.687 or PAl_S11_assembly.RAST.CDS.687_mRNA) and (PAl_S11_assembly.RAST.CDS.187 or PAl_S11_assembly.RAST.CDS.187_mRNA) and (PAl_S11_assembly.RAST.CDS.2889 or PAl_S11_assembly.RAST.CDS.2889_mRNA) and (PAl_S11_assembly.RAST.CDS.4325 or PAl_S11_assembly.RAST.CDS.4325_mRNA) and (PAl_S11_assembly.RAST.CDS.4759 or PAl_S11_assembly.RAST.CDS.4759_mRNA) and (PAl_S11_assembly.RAST.CDS.4321 or PAl_S11_assembly.RAST.CDS.4321_mRNA) and (PAl_S11_assembly.RAST.CDS.750 or PAl_S11_assembly.RAST.CDS.750_mRNA) and (PAl_S11_assembly.RAST.CDS.4326 or PAl_S11_assembly.RAST.CDS.4326_mRNA) and (PAl_S11_assembly.RAST.CDS.1698 or PAl_S11_assembly.RAST.CDS.1698_mRNA) and PAl_S11_assembly.RAST.CDS.2890 and PAl_S11_assembly.RAST.CDS.4487 and (PAl_S11_assembly.RAST.CDS.1696 or PAl_S11_assembly.RAST.CDS.1696_mRNA) and (PAl_S11_assembly.RAST.CDS.764 or PAl_S11_assembly.RAST.CDS.764_mRNA) and (PAl_S11_assembly.RAST.CDS.4317 or PAl_S11_assembly.RAST.CDS.4317_mRNA) and (PAl_S11_assembly.RAST.CDS.4329 or PAl_S11_assembly.RAST.CDS.4329_mRNA) and (PAl_S11_assembly.RAST.CDS.4316 or PAl_S11_assembly.RAST.CDS.4316_mRNA) and (PAl_S11_assembly.RAST.CDS.2053 or PAl_S11_assembly.RAST.CDS.2053_mRNA) and (PAl_S11_assembly.RAST.CDS.4319 or PAl_S11_assembly.RAST.CDS.4319_mRNA) and (PAl_S11_assembly.RAST.CDS.4307 or PAl_S11_assembly.RAST.CDS.4307_mRNA) and (PAl_S11_assembly.RAST.CDS.2104 or PAl_S11_assembly.RAST.CDS.2104_mRNA) and (PAl_S11_assembly.RAST.CDS.2071 or PAl_S11_assembly.RAST.CDS.2071_mRNA) and (PAl_S11_assembly.RAST.CDS.4310 or PAl_S11_assembly.RAST.CDS.4310_mRNA) and (PAl_S11_assembly.RAST.CDS.4328 or PAl_S11_assembly.RAST.CDS.4328_mRNA) and (PAl_S11_assembly.RAST.CDS.1789 or PAl_S11_assembly.RAST.CDS.1789_mRNA) and (PAl_S11_assembly.RAST.CDS.2017 or PAl_S11_assembly.RAST.CDS.2017_mRNA) and (PAl_S11_assembly.RAST.CDS.4314 or PAl_S11_assembly.RAST.CDS.4314_mRNA) and (PAl_S11_assembly.RAST.CDS.510 or PAl_S11_assembly.RAST.CDS.510_mRNA) and (PAl_S11_assembly.RAST.CDS.4260 or PAl_S11_assembly.RAST.CDS.4260_mRNA) and (PAl_S11_assembly.RAST.CDS.151 or PAl_S11_assembly.RAST.CDS.4433) and (PAl_S11_assembly.RAST.CDS.1527 or PAl_S11_assembly.RAST.CDS.1527_mRNA) and (PAl_S11_assembly.RAST.CDS.4327 or PAl_S11_assembly.RAST.CDS.4327_mRNA) and (PAl_S11_assembly.RAST.CDS.2545 or PAl_S11_assembly.RAST.CDS.2545_mRNA) and (PAl_S11_assembly.RAST.CDS.1335 or PAl_S11_assembly.RAST.CDS.1335_mRNA) and (PAl_S11_assembly.RAST.CDS.3405 or PAl_S11_assembly.RAST.CDS.3405_mRNA) and (PAl_S11_assembly.RAST.CDS.1693 or PAl_S11_assembly.RAST.CDS.1693_mRNA) and (PAl_S11_assembly.RAST.CDS.150 or PAl_S11_assembly.RAST.CDS.4312) and (PAl_S11_assembly.RAST.CDS.1697 or PAl_S11_assembly.RAST.CDS.1697_mRNA) and (PAl_S11_assembly.RAST.CDS.4078 or PAl_S11_assembly.RAST.CDS.4078_mRNA) and (PAl_S11_assembly.RAST.CDS.2072 or PAl_S11_assembly.RAST.CDS.2072_mRNA) and (PAl_S11_assembly.RAST.CDS.4378 or PAl_S11_assembly.RAST.CDS.4378_mRNA) and (PAl_S11_assembly.RAST.CDS.4332 or PAl_S11_assembly.RAST.CDS.4332_mRNA) and (PAl_S11_assembly.RAST.CDS.4279 or PAl_S11_assembly.RAST.CDS.4279_mRNA) and (PAl_S11_assembly.RAST.CDS.4322 or PAl_S11_assembly.RAST.CDS.4322_mRNA) and (PAl_S11_assembly.RAST.CDS.4342 or PAl_S11_assembly.RAST.CDS.4342_mRNA) and (PAl_S11_assembly.RAST.CDS.1287 or PAl_S11_assembly.RAST.CDS.1287_mRNA) and (PAl_S11_assembly.RAST.CDS.4324 or PAl_S11_assembly.RAST.CDS.4324_mRNA) and PAl_S11_assembly.RAST.CDS.3497 and (PAl_S11_assembly.RAST.CDS.4756 or PAl_S11_assembly.RAST.CDS.4756_mRNA) and (PAl_S11_assembly.RAST.CDS.4089 or PAl_S11_assembly.RAST.CDS.4089_mRNA) and (PAl_S11_assembly.RAST.CDS.2892 or PAl_S11_assembly.RAST.CDS.2892_mRNA) and PAl_S11_assembly.RAST.CDS.4309 and (PAl_S11_assembly.RAST.CDS.4341 or PAl_S11_assembly.RAST.CDS.4341_mRNA) and (PAl_S11_assembly.RAST.CDS.3306 or PAl_S11_assembly.RAST.CDS.3306_mRNA) and (PAl_S11_assembly.RAST.CDS.4323 or PAl_S11_assembly.RAST.CDS.4323_mRNA) and (PAl_S11_assembly.RAST.CDS.2103 or PAl_S11_assembly.RAST.CDS.2103_mRNA) and (PAl_S11_assembly.RAST.CDS.2718 or PAl_S11_assembly.RAST.CDS.2718_mRNA) and (PAl_S11_assembly.RAST.CDS.2548 or PAl_S11_assembly.RAST.CDS.2548_mRNA) and (PAl_S11_assembly.RAST.CDS.4333 or PAl_S11_assembly.RAST.CDS.4333_mRNA)

65. methionyl aminopeptidase (rxn12640_c0)
   H2O + ala-L-glu-L <-> L-Glutamate + L-Alanine  (cytosol)
   Genes: (PAl_S11_assembly.RAST.CDS.2993 or PAl_S11_assembly.RAST.CDS.2993_mRNA or PAl_S11_assembly.RAST.CDS.4259 or PAl_S11_assembly.RAST.CDS.4259_mRNA) or (PAl_S11_assembly.RAST.CDS.2015 or PAl_S11_assembly.RAST.CDS.2015_mRNA) or (PAl_S11_assembly.RAST.CDS.542 or PAl_S11_assembly.RAST.CDS.542_mRNA) or PAl_S11_assembly.RAST.CDS.457 or (PAl_S11_assembly.RAST.CDS.3815 or PAl_S11_assembly.RAST.CDS.3815_mRNA) or PAl_S11_assembly.RAST.CDS.457

66. gamma glutamyltranspeptidase family protein (rxn02792_c0), EC 2.3.2.2
   L-Glutamate + H+ + L-3-Cyanoalanine -> H2O + CO2 + gamma-Glutamyl-3-aminopropiononitrile  (cytosol)
   Genes: PAl_S11_assembly.RAST.CDS.3847 or PAl_S11_assembly.RAST.CDS.4601

67. methionyl aminopeptidase (rxn12644_c0)
   H2O + ala-L-Thr-L <-> L-Alanine + L-Threonine  (cytosol)
   Genes: (PAl_S11_assembly.RAST.CDS.2993 or PAl_S11_assembly.RAST.CDS.2993_mRNA or PAl_S11_assembly.RAST.CDS.4259 or PAl_S11_assembly.RAST.CDS.4259_mRNA) or (PAl_S11_assembly.RAST.CDS.2015 or PAl_S11_assembly.RAST.CDS.2015_mRNA) or (PAl_S11_assembly.RAST.CDS.542 or PAl_S11_assembly.RAST.CDS.542_mRNA) or PAl_S11_assembly.RAST.CDS.457 or (PAl_S11_assembly.RAST.CDS.3815 or PAl_S11_assembly.RAST.CDS.3815_mRNA) or PAl_S11_assembly.RAST.CDS.457

68. aminopeptidase (rxn12639_c0), EC 3.4.13.18
   H2O + Ala-Gln <-> L-Alanine + L-Glutamine  (cytosol)
   Genes: (PAl_S11_assembly.RAST.CDS.2015 or PAl_S11_assembly.RAST.CDS.2015_mRNA) or (PAl_S11_assembly.RAST.CDS.542 or PAl_S11_assembly.RAST.CDS.542_mRNA) or (PAl_S11_assembly.RAST.CDS.3815 or PAl_S11_assembly.RAST.CDS.3815_mRNA)

69. aminopeptidase (rxn12633_c0), EC 3.4.13.18
   H2O + ala-L-asp-L <-> L-Alanine + L-Aspartate  (cytosol)
   Genes: (PAl_S11_assembly.RAST.CDS.2993 or PAl_S11_assembly.RAST.CDS.2993_mRNA or PAl_S11_assembly.RAST.CDS.4259 or PAl_S11_assembly.RAST.CDS.4259_mRNA) or (PAl_S11_assembly.RAST.CDS.2015 or PAl_S11_assembly.RAST.CDS.2015_mRNA) or (PAl_S11_assembly.RAST.CDS.542 or PAl_S11_assembly.RAST.CDS.542_mRNA) or PAl_S11_assembly.RAST.CDS.457 or (PAl_S11_assembly.RAST.CDS.3815 or PAl_S11_assembly.RAST.CDS.3815_mRNA) or PAl_S11_assembly.RAST.CDS.457

70. aminopeptidase (rxn12642_c0), EC 3.4.13.18
   H2O + Ala-His <-> L-Alanine + L-Histidine  (cytosol)
   Genes: (PAl_S11_assembly.RAST.CDS.2993 or PAl_S11_assembly.RAST.CDS.2993_mRNA or PAl_S11_assembly.RAST.CDS.4259 or PAl_S11_assembly.RAST.CDS.4259_mRNA) or (PAl_S11_assembly.RAST.CDS.2015 or PAl_S11_assembly.RAST.CDS.2015_mRNA) or (PAl_S11_assembly.RAST.CDS.542 or PAl_S11_assembly.RAST.CDS.542_mRNA) or PAl_S11_assembly.RAST.CDS.457 or (PAl_S11_assembly.RAST.CDS.3815 or PAl_S11_assembly.RAST.CDS.3815_mRNA) or PAl_S11_assembly.RAST.CDS.457

71. methionyl aminopeptidase (rxn12636_c0)
   H2O + H+ + met-L-ala-L <-> L-Alanine + L-Methionine  (cytosol)
   Genes: (PAl_S11_assembly.RAST.CDS.2993 or PAl_S11_assembly.RAST.CDS.2993_mRNA or PAl_S11_assembly.RAST.CDS.4259 or PAl_S11_assembly.RAST.CDS.4259_mRNA) or (PAl_S11_assembly.RAST.CDS.2015 or PAl_S11_assembly.RAST.CDS.2015_mRNA) or (PAl_S11_assembly.RAST.CDS.542 or PAl_S11_assembly.RAST.CDS.542_mRNA) or PAl_S11_assembly.RAST.CDS.457 or (PAl_S11_assembly.RAST.CDS.3815 or PAl_S11_assembly.RAST.CDS.3815_mRNA) or PAl_S11_assembly.RAST.CDS.457